BiGGr 562_12827: genome-scale metabolic model of Escherichia coli (genome 562.12827)
A strain model in the BiGGr repository.

The model has 2732 reactions, 1940 metabolites and 1526 genes. Metabolites by compartment: cytosol 1131, periplasm 467, extracellular space 342.
The model file names no subsystems; reactions are grouped by the subsystem or pathway that their identifiers have in BiGG, VMH, KEGG or MetaCyc, so a group may be only a fragment of its pathway.

Subsystems (reactions, genes):
- Reactions with no subsystem: 579, 265
- Exchange and demand reactions: 337, 0
- Transport, Inner Membrane: 301, 276
- Transport, Outer Membrane Porin: 268, 9
- Alternate Carbon Metabolism: 208, 206
- Cofactor and Prosthetic Group Biosynthesis: 145, 132
- Transport: 132, 106
- Nucleotide Salvage Pathway: 128, 84
- Inorganic Ion Transport and Metabolism: 68, 69
- Cell Envelope Biosynthesis: 54, 41
- Oxidative Phosphorylation: 49, 91
- Glycerophospholipid metabolism: 39, 11
- Transport, Outer Membrane: 39, 21
- Arginine and proline metabolism: 38, 39
- Membrane Lipid Metabolism: 29, 10
- Purine and Pyrimidine Biosynthesis: 26, 21
- Tyrosine, Tryptophan, and Phenylalanine Metabolism: 24, 24
- Lipopolysaccharide Biosynthesis / Recycling: 22, 23
- Threonine and Lysine Metabolism: 19, 25
- Glycolysis / Gluconeogenesis: 18, 32
- Glycine and Serine Metabolism: 18, 20
- Valine, leucine, and isoleucine metabolism: 16, 16
- Nitrogen metabolism: 14, 11
- Methionine Metabolism: 14, 10
- Citric Acid Cycle: 12, 21
- Cysteine Metabolism: 12, 20
- Pentose phosphate pathway: 12, 14
- Nucleotide Metabolism: 9, 9
- Pyruvate metabolism: 9, 34
- Methylglyoxal Metabolism: 9, 10
- Alanine and Aspartate Metabolism: 8, 12
- Histidine metabolism: 8, 9
- Metabolite Repair: 8, 2
- Anaplerotic Reactions: 7, 10
- Folate Metabolism: 7, 8
- Cofactor and Prosthetic Group Metabolism: 5, 7
- Glyoxylate Metabolism: 5, 4
- Murein Recycling: 5, 5
- Glutamate metabolism: 4, 6
- Purine metabolism: 3, 2
- Amino Acid Metabolism: 2, 2
- Carbohydrates and related molecules: 2, 4
- Alternate Carbon: 2, 1
- Inorganic polyphosphates metabolism: 1, 3
- Vitamins & Cofactor Biosynthesis: 1, 1
- Nicotinate and nicotinamide metabolism: 1, 2
- Cell Wall/Membrane/Envelope Metabolism: 1, 1
- Folate biosynthesis: 1, 1
- Nucleotides and nucleic acids: 1, 0
- Carbohydrate Metabolism: 1, 1
- Pyrimidine metabolism: 1, 2
- Galactose metabolism: 1, 1
- Amino acids and related molecules: 1, 1
- ROS Detoxification: 1, 2
- Biomass and maintenance functions: 1, 0
- Benzoate degradation: 1, 1
- Glutathione metabolism: 1, 1
- Vitamin B6 metabolism: 1, 1
- Glycine, serine and threonine metabolism: 1, 1
- Alternate Carbon and Nitrogen source, Amines and Polyamines Metabolism: 1, 1
- Other Amino Acid Metabolism: 1, 1

Biomass reaction Biomass reaction: 0.000223 (6R)-10-formyltetrahydrofolate(2-) [cytosol] + 2.6e-05 di-mu-sulfido-diiron(2+) [cytosol] + 0.000223 3-(all-trans-octaprenyl)benzene-1,2-diol [cytosol] + 0.00026 tetra-mu3-sulfido-tetrairon(2+) [cytosol] + 0.513689 L-alanine [cytosol] + 0.000223 (S)-S-adenosyl-L-methionine [cytosol] + 0.295792 L-argininium(1+) [cytosol] + 0.241055 L-asparagine [cytosol] + 0.241055 L-aspartate(1-) [cytosol] + 75.5522 ATP(4-) [cytosol] + 2e-06 biotinate [cytosol] + 0.005205 calcium(2+) [cytosol] + 0.005205 chloride [cytosol] + 0.000576 coenzyme A(4-) [cytosol] + 2.5e-05 cobalt(2+) [cytosol] + 0.133508 CTP(4-) [cytosol] + 0.000709 copper(2+) [cytosol] + 0.09158 L-cysteine zwitterion [cytosol] + 0.026166 dATP(4-) [cytosol] + 0.027017 dCTP(4-) [cytosol] + 0.027017 dGTP(4-) [cytosol] + 0.026166 dTTP(4-) [cytosol] + 0.000223 Flavin adenine dinucleotide oxidized [cytosol] + 0.006715 iron(2+) [cytosol] + 0.007808 iron(3+) [cytosol] + 0.26316 L-glutamine [cytosol] + 0.26316 L-glutamate(1-) [cytosol] + 0.612638 glycine [cytosol] + 0.215096 GTP(4-) [cytosol] + 70.0288 water [cytosol] + 0.094738 L-histidine zwitterion [cytosol] + 0.290529 L-isoleucine zwitterion [cytosol] + 0.195193 potassium(1+) [cytosol] + 0.019456 (KDO)2-lipid IVA(6-) [extracellular space] + 0.450531 L-leucine zwitterion [cytosol] + 0.343161 L-lysinium(1+) [cytosol] + 0.153686 L-methionine [cytosol] + 0.008675 magnesium(2+) [cytosol] + 0.000223 (6R)-5,10-methylenetetrahydrofolate(2-) [cytosol] + 0.000691 manganese(2+) [cytosol] + 7e-06 molybdate [cytosol] + 0.013894 Two disacharide linked murein units, pentapeptide crosslinked tetrapeptide (A2pm->D-ala) (middle of chain) [periplasm] + 0.001831 NAD(1-) [cytosol] + 0.000447 NADP(3-) [cytosol] + 0.013013 ammonium [cytosol] + 0.000323 nickel(2+) [cytosol] + 0.063814 1,2-dihexadecanoyl-sn-glycero-3-phosphoethanolamine zwitterion [periplasm] + 0.075214 Phosphatidylethanolamine (dihexadec-9enoyl, n-C16:1) [periplasm] + 0.185265 L-phenylalanine zwitterion [cytosol] + 0.000223 ferroheme b(2-) [cytosol] + 0.221055 L-proline [cytosol] + 0.000223 pyridoxal 5'-phosphate(2-) [cytosol] + 0.000223 riboflavin [cytosol] + 0.215792 L-serine [cytosol] + 0.000223 siroheme(8-) [cytosol] + 0.004338 sulfate [cytosol] + 9.8e-05 succinyl-CoA(5-) [cytosol] + 0.000223 (6S)-5,6,7,8-tetrahydrofolate(2-) [cytosol] + 0.000223 thiamine(1+) diphosphate(3-) [cytosol] + 0.253687 L-threonine zwitterion [cytosol] + 0.056843 L-tryptophan zwitterion [cytosol] + 0.137896 L-tyrosine [cytosol] + 5.5e-05 ditrans,polycis-undecaprenyl diphosphate(3-) [cytosol] + 0.144104 UTP(4-) [cytosol] + 0.423162 L-valine zwitterion [cytosol] + 0.000341 zinc(2+) [cytosol] => 75.3772 ADP(3-) [cytosol] + 75.3772 hydron [cytosol] + 75.3732 hydrogenphosphate [cytosol] + 0.773903 diphosphate(3-) [cytosol]

Biomass reaction Biomass reaction: 0.000223 (6R)-10-formyltetrahydrofolate(2-) [cytosol] + 0.000223 2-demethylmenaquinol-8 [cytosol] + 2.5e-05 di-mu-sulfido-diiron(2+) [cytosol] + 0.000248 tetra-mu3-sulfido-tetrairon(2+) [cytosol] + 0.000223 5-Methyltetrahydrofolate [cytosol] + 0.000279 acetyl-CoA(4-) [cytosol] + 0.000223 cobamamide [cytosol] + 0.499149 L-alanine [cytosol] + 0.000223 (S)-S-adenosyl-L-methionine [cytosol] + 0.28742 L-argininium(1+) [cytosol] + 0.234232 L-asparagine [cytosol] + 0.234232 L-aspartate(1-) [cytosol] + 75.5522 ATP(4-) [cytosol] + 2e-06 biotinate [cytosol] + 0.004952 calcium(2+) [cytosol] + 0.000223 chorismate(2-) [cytosol] + 0.004952 chloride [cytosol] + 0.002944 Cardiolipin (tetrahexadecanoyl, n-C16:0) [periplasm] + 0.00229 Cardiolipin (tetrahexadec-9-enoyl, n-C16:1) [periplasm] + 0.00118 Cardiolipin (tetraoctadec-11-enoyl, n-C18:1) [periplasm] + 0.000168 coenzyme A(4-) [cytosol] + 2.4e-05 cobalt(2+) [cytosol] + 0.008151 Core oligosaccharide lipid A [extracellular space] + 0.129799 CTP(4-) [cytosol] + 0.000674 copper(2+) [cytosol] + 0.088988 L-cysteine zwitterion [cytosol] + 0.024805 dATP(4-) [cytosol] + 0.025612 dCTP(4-) [cytosol] + 0.025612 dGTP(4-) [cytosol] + 0.024805 dTTP(4-) [cytosol] + 0.000223 enterobactin [cytosol] + 0.000223 Flavin adenine dinucleotide oxidized [cytosol] + 0.006388 iron(2+) [cytosol] + 0.007428 iron(3+) [cytosol] + 0.255712 L-glutamine [cytosol] + 0.255712 L-glutamate(1-) [cytosol] + 0.595297 glycine [cytosol] + 0.154187 Glycogen [cytosol] + 0.000223 glutathionate(1-) [cytosol] + 0.209121 GTP(4-) [cytosol] + 70.0288 water [cytosol] + 0.000223 ferroheme o(2-) [cytosol] + 0.092056 L-histidine zwitterion [cytosol] + 0.282306 L-isoleucine zwitterion [cytosol] + 0.18569 potassium(1+) [cytosol] + 0.437778 L-leucine zwitterion [cytosol] + 3e-06 Lipoate (protein bound) [cytosol] + 0.333448 L-lysinium(1+) [cytosol] + 3.1e-05 malonyl-CoA(5-) [cytosol] + 0.149336 L-methionine [cytosol] + 0.008253 magnesium(2+) [cytosol] + 0.000223 (6R)-5,10-methylenetetrahydrofolate(2-) [cytosol] + 0.000658 manganese(2+) [cytosol] + 7e-06 molybdate [cytosol] + 7e-06 Molybdopterin cytosine dinucleotide [cytosol] + 7e-06 Molybdopterin guanine dinucleotide [cytosol] + 0.000223 menaquinol-8 [cytosol] + 0.001345 Two linked disacharide tripeptide murein units (uncrosslinked, middle of chain) [periplasm] + 0.000605 Two disacharide linked murein units, tripeptide crosslinked tetrapeptide (A2pm->D-ala) (middle of chain) [periplasm] + 0.005381 Two linked disacharide tetrapeptide murein units (uncrosslinked, middle of chain) [periplasm] + 0.005448 Two disacharide linked murein units, tetrapeptide corsslinked tetrapeptide (A2pm->D-ala) (middle of chain) [periplasm] + 0.000673 Three disacharide linked murein units (tetrapeptide crosslinked tetrapeptide (A2pm->D-ala) & tetrapeptide corsslinked tetrapeptide (A2pm->D-ala)) (middle of chain) [periplasm] + 0.001787 NAD(1-) [cytosol] + 4.5e-05 NADH(2-) [cytosol] + 0.000112 NADP(3-) [cytosol] + 0.000335 NADPH(4-) [cytosol] + 0.012379 ammonium [cytosol] + 0.000307 nickel(2+) [cytosol] + 0.044164 1,2-dihexadecanoyl-sn-glycero-3-phosphoethanolamine zwitterion [periplasm] + 0.03435 Phosphatidylethanolamine (dihexadec-9enoyl, n-C16:1) [periplasm] + 0.017704 Phosphatidylethanolamine (dioctadec-11-enoyl, n-C18:1) [periplasm] + 0.010599 Phosphatidylglycerol (dihexadecanoyl, n-C16:0) [periplasm] + 0.008244 Phosphatidylglycerol (dihexadec-9-enoyl, n-C16:1) [periplasm] + 0.004249 Phosphatidylglycerol (dioctadec-11-enoyl, n-C18:1) [periplasm] + 0.180021 L-phenylalanine zwitterion [cytosol] + 0.000223 ferroheme b(2-) [cytosol] + 0.214798 L-proline [cytosol] + 0.03327 1,4-butanediammonium [cytosol] + 0.000223 pyridoxal 5'-phosphate(2-) [cytosol] + 0.000223 ubiquinol-8 [cytosol] + 0.000223 riboflavin [cytosol] + 0.209684 L-serine [cytosol] + 0.000223 siroheme(8-) [cytosol] + 0.004126 sulfate [cytosol] + 0.006744 spermidine(3+) [cytosol] + 9.8e-05 succinyl-CoA(5-) [cytosol] + 0.000223 (6S)-5,6,7,8-tetrahydrofolate(2-) [cytosol] + 0.000223 thiamine(1+) diphosphate(3-) [cytosol] + 0.246506 L-threonine zwitterion [cytosol] + 0.055234 L-tryptophan zwitterion [cytosol] + 0.133993 L-tyrosine [cytosol] + 5.5e-05 ditrans,polycis-undecaprenyl diphosphate(3-) [cytosol] + 0.140101 UTP(4-) [cytosol] + 0.411184 L-valine zwitterion [cytosol] + 0.000324 zinc(2+) [cytosol] => 75.3772 ADP(3-) [cytosol] + 75.3772 hydron [cytosol] + 75.3732 hydrogenphosphate [cytosol] + 0.749831 diphosphate(3-) [cytosol]